SRR9220019.asm1 (Gibbons-Lab/2021_microbiome_course_data): Histidine metabolism
Organism: an organism or community that the file does not name
13 reactions and 14 genes.
The model file names no subsystems; reactions are grouped by the subsystem or pathway that their identifiers have in BiGG, VMH, KEGG or MetaCyc, so a group may be only a fragment of its pathway.

- ATP + Alpha-D-Ribose 5-phosphate <-> AMP + H+ + 5-Phospho-alpha-D-ribose 1-diphosphate in the cytosol. Phosphoribosylpyrophosphate synthetase (EC 2.7.6.1), encoded by k141_23_125 or k141_27_43. MetaNetX MNXR103215.
- ATP + 5-Phospho-alpha-D-ribose 1-diphosphate -> Diphosphate + 1-(5-Phosphoribosyl)-ATP in the cytosol. ATP phosphoribosyltransferase (EC 2.4.2.17), encoded by k141_95_225. Rhea 18473, 18474; KEGG R01071; MetaNetX MNXR96132.
- H2O + 1-(5-Phosphoribosyl)-ATP -> H+ + Diphosphate + 1-(5-Phosphoribosyl)-AMP in the cytosol. Phosphoribosyl-ATP pyrophosphatase (EC 3.6.1.31), encoded by k141_76_385 or k141_95_218 or k141_95_224. Rhea 22828, 22829; KEGG R04035; MetaNetX MNXR103155.
- H2O + 1-(5-Phosphoribosyl)-AMP -> 1-(5-Phosphoribosyl)-5-[(5-phosphoribosylamino)methylideneamino]imidazole-4-carboxamide in the cytosol. Phosphoribosyl-AMP cyclohydrolase (EC 3.5.4.19), encoded by k141_95_218 or k141_95_224. Rhea 20049, 20050; KEGG R04037; MetaNetX MNXR103154.
- 1-(5-Phosphoribosyl)-5-[(5-phosphoribosylamino)methylideneamino]imidazole-4-carboxamide <-> 5-[(5-phospho-1-deoxyribulos-1-ylamino)methylideneamino]-1-(5-phosphoribosyl)imidazole-4-carboxamide in the cytosol. 1-(5-phosphoribosyl)-5-[(5-phosphoribosylamino)methylideneamino)imidazole-4-carboxamide isomerase (EC 5.3.1.16), encoded by k141_95_220. Rhea 15469, 15470; KEGG R04640; MetaNetX MNXR103169.
- L-Glutamine + 5-[(5-phospho-1-deoxyribulos-1-ylamino)methylideneamino]-1-(5-phosphoribosyl)imidazole-4-carboxamide -> 5-Amino-1-(5-Phospho-D-ribosyl)imidazole-4-carboxamide + D-erythro-1-(Imidazol-4-yl)glycerol 3-phosphate + L-Glutamate + H+ in the cytosol. Imidazole-glycerol-3-phosphate synthase (EC 2.4.2.-, 4.1.3.-), encoded by k141_95_219 or k141_95_221 or (k141_95_219 and k141_95_221). Rhea 24793, 24794; KEGG R04558; MetaNetX MNXR100811.
- D-erythro-1-(Imidazol-4-yl)glycerol 3-phosphate -> H2O + 3-(Imidazol-4-yl)-2-oxopropyl phosphate in the cytosol. Imidazoleglycerol-phosphate dehydratase (EC 4.2.1.19), encoded by k141_95_222. Rhea 11040, 11041; KEGG R03457; MetaNetX MNXR100813.
- L-Glutamate + 3-(Imidazol-4-yl)-2-oxopropyl phosphate -> 2-Oxoglutarate + L-Histidinol phosphate in the cytosol. Histidinol-phosphate transaminase (EC 2.6.1.9), encoded by k141_29_41 or k141_75_115 or k141_95_223. Rhea 23744, 23745; KEGG R03243; MetaNetX MNXR95852.
- H2O + L-Histidinol phosphate -> L-Histidinol + Phosphate in the cytosol. Histidinol-phosphatase (EC 3.1.3.15), encoded by k141_29_309 or k141_95_222. Rhea 14465, 14466; KEGG R03013; MetaNetX MNXR100642.
- H2O + L-Histidinol + 2 Nicotinamide adenine dinucleotide -> 3 H+ + L-Histidine + 2 Nicotinamide adenine dinucleotide - reduced in the cytosol. Histidinol dehydrogenase, cytosol (EC 1.1.1.23), encoded by k141_95_224. Rhea 20641, 20642; KEGG R01158; MetaNetX MNXR100587.
- H2O + L-Histidinol + 2 Nicotinamide adenine dinucleotide -> 3 H+ + L-Histidine + 2 Nicotinamide adenine dinucleotide - reduced in the cytosol. Histidinol dehydrogenase (EC 1.1.1.23), encoded by k141_95_224. Rhea 20641, 20642; KEGG R01158; MetaNetX MNXR100587.
- L-Histidinol + Nicotinamide adenine dinucleotide <-> H+ + L-histidinal + Nicotinamide adenine dinucleotide - reduced in the cytosol. Histidinol dehydrogenase step (Histidinal forming), encoded by k141_95_224.
- H2O + L-histidinal + Nicotinamide adenine dinucleotide -> 2 H+ + L-Histidine + Nicotinamide adenine dinucleotide - reduced in the cytosol. Histidinol dehydrogenase (histidine forming), encoded by k141_95_224.

Genes: k141_95_225, k141_95_224, k141_29_309, k141_95_222, k141_29_41, k141_75_115, k141_95_223, k141_95_219, k141_95_221, k141_95_218, k141_76_385, k141_95_220, k141_23_125, k141_27_43